Carnitine shuttle (mitochondrial) in Homo sapiens
Subsystem of blankName (saracardoso/Metabolic_Models), a genome-scale metabolic model of Homo sapiens. It holds 112 reactions and 8 genes.

- CoA + O-butanoylcarnitine -> butyryl-CoA + L-carnitine in the mitochondria. MAR00161 (EC 2.3.1.7), encoded by CRAT or CPT2. PMID 12133002, 4475632, 5810070. Closed in the default model.
- L-carnitine [cytosol] + O-butanoylcarnitine [mitochondria] <-> L-carnitine [mitochondria] + O-butanoylcarnitine [cytosol]. MAR00160, encoded by SLC25A20. PMID 14598172, 18406340, 6361812, 8132483, 1735445, 1988962, 2351134, 2355017, 7892212.
- L-carnitine [mitochondria] + L-octanoylcarnitine [cytosol] <-> L-carnitine [cytosol] + L-octanoylcarnitine [mitochondria]. MAR00162, encoded by SLC25A20. PMID 14598172, 18406340, 6361812, 8132483, 1735445, 1988962, 2351134, 2355017, 7892212.
- L-carnitine [cytosol] + O-propanoylcarnitine [mitochondria] <-> L-carnitine [mitochondria] + O-propanoylcarnitine [cytosol]. MAR02596, encoded by SLC25A20 or SLC25A29. PMID 14598172, 18406340, 6361812, 8132483, 1735445, 1988962, 2351134, 2355017, 7892212.
- CoA + L-octanoylcarnitine <-> L-carnitine + octanoyl-CoA in the mitochondria. MAR00163 (EC 2.3.1.137), encoded by CROT. PMID 1735445, 1988962, 2355017, 6361812, 7892212. KEGG R03779; MetaNetX MNXR108416, MNXR96425.
- L-carnitine [mitochondria] + O-acetylcarnitine [cytosol] -> L-carnitine [cytosol] + O-acetylcarnitine [mitochondria]. MAR02592, encoded by SLC25A20 or SLC25A29. PMID 14598172, 18406340, 6361812, 8132483, 1735445, 1988962, 2351134, 2355017, 7892212. MetaNetX MNXR96898. Closed in the default model.
- dodecanoylcarnitine [mitochondria] + L-carnitine [cytosol] <-> dodecanoylcarnitine [cytosol] + L-carnitine [mitochondria]. MAR02603, encoded by SLC22A9 or SLC22A1 or SLC25A20 or SLC25A29 or SLC22A4.
- CoA + O-acetylcarnitine <-> acetyl-CoA + L-carnitine in the mitochondria. MAR02593 (EC 2.3.1.7), encoded by CRAT or CPT2. PMID 14598172, 2351134, 6361812, 8132483. KEGG R02396; MetaNetX MNXR96926.
- L-carnitine [mitochondria] + malonyl-carnitin [cytosol] -> L-carnitine [cytosol] + malonyl-carnitin [mitochondria]. MAR02600, encoded by SLC22A9 or SLC22A1 or SLC25A20 or SLC25A29 or SLC22A4. PMID 14598172, 18406340, 6361812, 8132483, 1735445, 1988962, 2351134, 2355017, 7892212. Closed in the default model.
- L-carnitine [cytosol] + tridecanoylcarnitine [mitochondria] -> L-carnitine [mitochondria] + tridecanoylcarnitine [cytosol]. MAR02606, encoded by SLC22A9 or SLC22A1 or SLC25A20 or SLC25A29 or SLC22A4. Closed in the default model.
- CoA + dodecanoylcarnitine <-> lauroyl-CoA + L-carnitine in the mitochondria. MAR02604 (EC 2.3.1.7), encoded by CRAT or CPT2.
- (9E)-tetradecenoyl-CoA + L-carnitine <-> CoA + tetradecenoylcarnitine(5) in the mitochondria. MAR02613 (EC 2.3.1.7), encoded by CRAT or CPT2.
- L-carnitine [cytosol] + tetradecenoylcarnitine(5) [mitochondria] -> L-carnitine [mitochondria] + tetradecenoylcarnitine(5) [cytosol]. MAR02612, encoded by SLC22A9 or SLC22A1 or SLC25A20 or SLC25A29 or SLC22A4. Closed in the default model.
- (7Z)-tetradecenoyl-CoA + L-carnitine -> CoA + tetradecenoylcarnitine(7) in the mitochondria. MAR02618 (EC 2.3.1.7), encoded by CRAT or CPT2. Closed in the default model.
- L-carnitine [cytosol] + tetradecenoylcarnitine(7) [mitochondria] -> L-carnitine [mitochondria] + tetradecenoylcarnitine(7) [cytosol]. MAR02616, encoded by SLC22A9 or SLC22A1 or SLC25A20 or SLC25A29 or SLC22A4. Closed in the default model.
- 5-tetradecenoyl-CoA + L-carnitine -> CoA + tetradecenoylcarnitine(9) in the mitochondria. MAR02622 (EC 2.3.1.7), encoded by CRAT or CPT2. Closed in the default model.
- L-carnitine [cytosol] + tetradecenoylcarnitine(9) [mitochondria] -> L-carnitine [mitochondria] + tetradecenoylcarnitine(9) [cytosol]. MAR02621, encoded by SLC22A9 or SLC22A1 or SLC25A20 or SLC25A29 or SLC22A4. Closed in the default model.
- CoA + pentadecanoylcarnitine <-> L-carnitine + pentadecanoyl-CoA in the mitochondria. MAR02625 (EC 2.3.1.7), encoded by CRAT or CPT2.
- CoA + L-palmitoylcarnitine <-> L-carnitine + palmitoyl-CoA in the mitochondria. MAR02630 (EC 2.3.1.7), encoded by CRAT or CPT2. PMID 1735445, 1988962, 2355017, 6361812, 7892212, 7711730. KEGG R01923; MetaNetX MNXR107232, MNXR96384.
- 7-hexadecenoyl-CoA + L-carnitine -> CoA + hexadecenoylcarnitine(9) in the mitochondria. MAR02635 (EC 2.3.1.7), encoded by CRAT or CPT2. Closed in the default model.
- hexadecenoylcarnitine(9) [mitochondria] + L-carnitine [cytosol] -> hexadecenoylcarnitine(9) [cytosol] + L-carnitine [mitochondria]. MAR02634, encoded by SLC22A9 or SLC22A1 or SLC25A20 or SLC25A29 or SLC22A4. Closed in the default model.
- L-carnitine [cytosol] + palmitoleoyl-carnitine [mitochondria] <-> L-carnitine [mitochondria] + palmitoleoyl-carnitine [cytosol]. MAR02638, encoded by SLC22A9 or SLC22A1 or SLC25A20 or SLC25A29 or SLC22A4. PMID 14598172, 18406340, 6361812, 8132483, 1735445, 1988962, 2351134, 2355017, 7892212.
- CoA + heptadecanoylcarnitine <-> heptadecanoyl-CoA + L-carnitine in the mitochondria. MAR02646 (EC 2.3.1.7), encoded by CRAT or CPT2.
- (10Z)-heptadecenoyl-CoA + L-carnitine -> CoA + heptadecenoylcarnitine(7) in the mitochondria. MAR02650 (EC 2.3.1.7), encoded by CRAT or CPT2. Closed in the default model.
- heptadecenoylcarnitine(7) [mitochondria] + L-carnitine [cytosol] -> heptadecenoylcarnitine(7) [cytosol] + L-carnitine [mitochondria]. MAR02649, encoded by SLC22A9 or SLC22A1 or SLC25A20 or SLC25A29 or SLC22A4. Closed in the default model.
- 9-heptadecenoyl-CoA + L-carnitine -> CoA + heptadecenoylcarnitine(8) in the mitochondria. MAR02653 (EC 2.3.1.7), encoded by CRAT or CPT2. Closed in the default model.
- heptadecenoylcarnitine(8) [mitochondria] + L-carnitine [cytosol] -> heptadecenoylcarnitine(8) [cytosol] + L-carnitine [mitochondria]. MAR02652, encoded by SLC22A9 or SLC22A1 or SLC25A20 or SLC25A29 or SLC22A4. Closed in the default model.
- CoA + stearoylcarnitine <-> L-carnitine + stearoyl-CoA in the mitochondria. MAR02656 (EC 2.3.1.7), encoded by CRAT or CPT2.
- (13Z)-octadecenoyl-CoA + L-carnitine <-> CoA + octadecenoylcarnitine(5) in the mitochondria. MAR02659 (EC 2.3.1.7), encoded by CRAT or CPT2.
- L-carnitine [cytosol] + octadecenoylcarnitine(5) [mitochondria] -> L-carnitine [mitochondria] + octadecenoylcarnitine(5) [cytosol]. MAR02658, encoded by SLC22A9 or SLC22A1 or SLC25A20 or SLC25A29 or SLC22A4. Closed in the default model.
- (9E)-octadecenoylcarnitine [cytosol] + L-carnitine [mitochondria] -> (9E)-octadecenoylcarnitine [mitochondria] + L-carnitine [cytosol]. MAR02667, encoded by SLC22A9 or SLC22A1 or SLC25A20 or SLC25A29 or SLC22A4. Closed in the default model.
- (9E)-octadecenoyl-CoA + L-carnitine <-> (9E)-octadecenoylcarnitine + CoA in the mitochondria. MAR02668 (EC 2.3.1.7), encoded by CRAT or CPT2.
- L-carnitine [cytosol] + tetradecanoylcarnitine [mitochondria] -> L-carnitine [mitochondria] + tetradecanoylcarnitine [cytosol]. MAR02609, encoded by SLC22A9 or SLC22A1 or SLC25A20 or SLC25A29 or SLC22A4. Closed in the default model.
- L-carnitine [cytosol] + octadecenoylcarnitine(11) [mitochondria] <-> L-carnitine [mitochondria] + octadecenoylcarnitine(11) [cytosol]. MAR02670, encoded by SLC22A9 or SLC22A1 or SLC25A20 or SLC25A29 or SLC22A4.
- (7Z)-octadecenoyl-CoA + L-carnitine <-> CoA + octadecenoylcarnitine(11) in the mitochondria. MAR02671 (EC 2.3.1.7), encoded by CRAT or CPT2.
- (6Z,9Z)-octadecadienoylcarnitine [cytosol] + L-carnitine [mitochondria] -> (6Z,9Z)-octadecadienoylcarnitine [mitochondria] + L-carnitine [cytosol]. MAR02673, encoded by SLC22A9 or SLC22A1 or SLC25A20 or SLC25A29 or SLC22A4. Closed in the default model.
- (6Z,9Z)-octadecadienoyl-CoA + L-carnitine <-> (6Z,9Z)-octadecadienoylcarnitine + CoA in the mitochondria. MAR02674 (EC 2.3.1.7), encoded by CRAT or CPT2.
- L-carnitine [cytosol] + pentadecanoylcarnitine [mitochondria] -> L-carnitine [mitochondria] + pentadecanoylcarnitine [cytosol]. MAR02624, encoded by SLC22A9 or SLC22A1 or SLC25A20 or SLC25A29 or SLC22A4. Closed in the default model.
- CoA + eicosanoylcarnitine <-> eicosanoyl-CoA + L-carnitine in the mitochondria. MAR02680 (EC 2.3.1.7), encoded by CRAT or CPT2.
- eicosenoylcarnitine(7) [mitochondria] + L-carnitine [cytosol] <-> eicosenoylcarnitine(7) [cytosol] + L-carnitine [mitochondria]. MAR02682, encoded by SLC22A9 or SLC22A1 or SLC25A20 or SLC25A29 or SLC22A4.
- (13Z)-eicosenoyl-CoA + L-carnitine <-> CoA + eicosenoylcarnitine(7) in the mitochondria. MAR02683 (EC 2.3.1.7), encoded by CRAT or CPT2.
- (11Z)-eicosenoyl-CoA + L-carnitine -> CoA + eicosenoylcarnitine(9) in the mitochondria. MAR02686 (EC 2.3.1.7), encoded by CRAT or CPT2. Closed in the default model.
- eicosenoylcarnitine(9) [mitochondria] + L-carnitine [cytosol] -> eicosenoylcarnitine(9) [cytosol] + L-carnitine [mitochondria]. MAR02685, encoded by SLC22A9 or SLC22A1 or SLC25A20 or SLC25A29 or SLC22A4. Closed in the default model.
- eicosenoylcarnitine(11) [mitochondria] + L-carnitine [cytosol] <-> eicosenoylcarnitine(11) [cytosol] + L-carnitine [mitochondria]. MAR02688, encoded by SLC22A9 or SLC22A1 or SLC25A20 or SLC25A29 or SLC22A4.
- 9-eicosenoyl-CoA + L-carnitine <-> CoA + eicosenoylcarnitine(11) in the mitochondria. MAR02689 (EC 2.3.1.7), encoded by CRAT or CPT2.
- (8Z,11Z)-eicosadienoylcarnitine [cytosol] + L-carnitine [mitochondria] <-> (8Z,11Z)-eicosadienoylcarnitine [mitochondria] + L-carnitine [cytosol]. MAR02691, encoded by SLC22A9 or SLC22A1 or SLC25A20 or SLC25A29 or SLC22A4.
- (8Z,11Z)-eicosadienoyl-CoA + L-carnitine <-> (8Z,11Z)-eicosadienoylcarnitine + CoA in the mitochondria. MAR02692 (EC 2.3.1.7), encoded by CRAT or CPT2.
- L-carnitine [cytosol] + L-palmitoylcarnitine [mitochondria] -> L-carnitine [mitochondria] + L-palmitoylcarnitine [cytosol]. MAR02629, encoded by SLC22A9 or SLC22A1 or SLC25A20 or SLC25A29 or SLC22A4. PMID 14598172, 18406340, 6361812, 8132483, 1735445, 1988962, 2351134, 2355017, 7892212, 9399886. Closed in the default model.
- (5Z,8Z,11Z)-eicosatrienoylcarnitine [cytosol] + L-carnitine [mitochondria] <-> (5Z,8Z,11Z)-eicosatrienoylcarnitine [mitochondria] + L-carnitine [cytosol]. MAR02695, encoded by SLC22A9 or SLC22A1 or SLC25A20 or SLC25A29 or SLC22A4.
- (5Z,8Z,11Z)-eicosatrienoyl-CoA + L-carnitine <-> (5Z,8Z,11Z)-eicosatrienoylcarnitine + CoA in the mitochondria. MAR02697 (EC 2.3.1.7), encoded by CRAT or CPT2.
- heptadecanoylcarnitine [mitochondria] + L-carnitine [cytosol] -> heptadecanoylcarnitine [cytosol] + L-carnitine [mitochondria]. MAR02644, encoded by SLC22A9 or SLC22A1 or SLC25A20 or SLC25A29 or SLC22A4. Closed in the default model.
- heneicosanoylcarnitine [mitochondria] + L-carnitine [cytosol] <-> heneicosanoylcarnitine [cytosol] + L-carnitine [mitochondria]. MAR02700, encoded by SLC22A9 or SLC22A1 or SLC25A20 or SLC25A29 or SLC22A4.
- CoA + heneicosanoylcarnitine <-> heneicosanoyl-CoA + L-carnitine in the mitochondria. MAR02701 (EC 2.3.1.7), encoded by CRAT or CPT2.
- docosanoylcarnitine [mitochondria] + L-carnitine [cytosol] <-> docosanoylcarnitine [cytosol] + L-carnitine [mitochondria]. MAR02703, encoded by SLC22A9 or SLC22A1 or SLC25A20 or SLC25A29 or SLC22A4.
- CoA + docosanoylcarnitine <-> docosanoyl-CoA + L-carnitine in the mitochondria. MAR02704 (EC 2.3.1.7), encoded by CRAT or CPT2.
- docosenoylcarnitine [mitochondria] + L-carnitine [cytosol] <-> docosenoylcarnitine [cytosol] + L-carnitine [mitochondria]. MAR02706, encoded by SLC22A9 or SLC22A1 or SLC25A20 or SLC25A29 or SLC22A4.
- (13Z)-docosenoyl-CoA + L-carnitine <-> CoA + docosenoylcarnitine in the mitochondria. MAR02707 (EC 2.3.1.7), encoded by CRAT or CPT2.
- docosenoylcarnitine(11) [mitochondria] + L-carnitine [cytosol] <-> docosenoylcarnitine(11) [cytosol] + L-carnitine [mitochondria]. MAR02709, encoded by SLC22A9 or SLC22A1 or SLC25A20 or SLC25A29 or SLC22A4.
- (11Z)-docosenoyl-CoA + L-carnitine <-> CoA + docosenoylcarnitine(11) in the mitochondria. MAR02710 (EC 2.3.1.7), encoded by CRAT or CPT2.
- (6Z,9Z,12Z,15Z)-octadecatetraenoylcarnitine [cytosol] + L-carnitine [mitochondria] -> (6Z,9Z,12Z,15Z)-octadecatetraenoylcarnitine [mitochondria] + L-carnitine [cytosol]. MAR02715, encoded by SLC22A9 or SLC22A1 or SLC25A20 or SLC25A29 or SLC22A4. Closed in the default model.
- (6Z,9Z,12Z,15Z)-octadecatetraenoyl-CoA + L-carnitine <-> (6Z,9Z,12Z,15Z)-octadecatetraenoylcarnitine + CoA in the mitochondria. MAR02716 (EC 2.3.1.7), encoded by CRAT or CPT2.
- L-carnitine [cytosol] + stearoylcarnitine [mitochondria] -> L-carnitine [mitochondria] + stearoylcarnitine [cytosol]. MAR02655, encoded by SLC22A9 or SLC22A1 or SLC25A20 or SLC25A29 or SLC22A4. Closed in the default model.
- (8Z,11Z,14Z,17Z)-eicosatetraenoylcarnitine [cytosol] + L-carnitine [mitochondria] -> (8Z,11Z,14Z,17Z)-eicosatetraenoylcarnitine [mitochondria] + L-carnitine [cytosol]. MAR02718, encoded by SLC22A9 or SLC22A1 or SLC25A20 or SLC25A29 or SLC22A4. Closed in the default model.
- (8Z,11Z,14Z,17Z)-eicosatetraenoyl-CoA + L-carnitine <-> (8Z,11Z,14Z,17Z)-eicosatetraenoylcarnitine + CoA in the mitochondria. MAR02719 (EC 2.3.1.7), encoded by CRAT or CPT2.
- L-carnitine [cytosol] + octadecenoylcarnitine(7) [mitochondria] -> L-carnitine [mitochondria] + octadecenoylcarnitine(7) [cytosol]. MAR02661, encoded by SLC22A9 or SLC22A1 or SLC25A20 or SLC25A29 or SLC22A4. Closed in the default model.
- (5Z,8Z,11Z,14Z,17Z)-eicosapentaenoylcarnitine [cytosol] + L-carnitine [mitochondria] <-> (5Z,8Z,11Z,14Z,17Z)-eicosapentaenoylcarnitine [mitochondria] + L-carnitine [cytosol]. MAR02722, encoded by SLC22A9 or SLC22A1 or SLC25A20 or SLC25A29 or SLC22A4.
- L-carnitine [cytosol] + L-oleoylcarnitine [mitochondria] -> L-carnitine [mitochondria] + L-oleoylcarnitine [cytosol]. MAR02664, encoded by SLC22A9 or SLC22A1 or SLC25A20 or SLC25A29 or SLC22A4. PMID 14598172, 18406340, 6361812, 8132483, 1735445, 1988962, 2351134, 2355017, 7892212. Closed in the default model.
- (5Z,8Z,11Z,14Z,17Z)-eicosapentaenoyl-CoA + L-carnitine -> (5Z,8Z,11Z,14Z,17Z)-eicosapentaenoylcarnitine + CoA in the mitochondria. MAR02724 (EC 2.3.1.7), encoded by CRAT or CPT2. Closed in the default model.
- (7Z,10Z,13Z,16Z,19Z)-docosapentaenoylcarnitine [cytosol] + L-carnitine [mitochondria] -> (7Z,10Z,13Z,16Z,19Z)-docosapentaenoylcarnitine [mitochondria] + L-carnitine [cytosol]. MAR02727, encoded by SLC22A9 or SLC22A1 or SLC25A20 or SLC25A29 or SLC22A4. Closed in the default model.
- (7Z,10Z,13Z,16Z,19Z)-docosapentaenoyl-CoA + L-carnitine <-> (7Z,10Z,13Z,16Z,19Z)-docosapentaenoylcarnitine + CoA in the mitochondria. MAR02729 (EC 2.3.1.7), encoded by CRAT or CPT2.
- L-carnitine [cytosol] + nonadecanoylcarnitine [mitochondria] -> L-carnitine [mitochondria] + nonadecanoylcarnitine [cytosol]. MAR02676, encoded by SLC22A9 or SLC22A1 or SLC25A20 or SLC25A29 or SLC22A4. Closed in the default model.
- (4Z,7Z,10Z,13Z,16Z,19Z)-docosahexaenoyl-CoA + L-carnitine <-> CoA + docosahexaenoylcarnitine in the mitochondria. MAR02732 (EC 2.3.1.7), encoded by CRAT or CPT2.
- docosahexaenoylcarnitine [mitochondria] + L-carnitine [cytosol] -> docosahexaenoylcarnitine [cytosol] + L-carnitine [mitochondria]. MAR02731, encoded by SLC22A9 or SLC22A1 or SLC25A20 or SLC25A29 or SLC22A4. Closed in the default model.
- (11Z,14Z,17Z)-eicosatrienoylcarnitine [cytosol] + L-carnitine [mitochondria] <-> (11Z,14Z,17Z)-eicosatrienoylcarnitine [mitochondria] + L-carnitine [cytosol]. MAR02734, encoded by SLC22A9 or SLC22A1 or SLC25A20 or SLC25A29 or SLC22A4.
- (11Z,14Z,17Z)-eicosatrienoyl-CoA + L-carnitine <-> (11Z,14Z,17Z)-eicosatrienoylcarnitine + CoA in the mitochondria. MAR02735 (EC 2.3.1.7), encoded by CRAT or CPT2.
- eicosanoylcarnitine [mitochondria] + L-carnitine [cytosol] -> eicosanoylcarnitine [cytosol] + L-carnitine [mitochondria]. MAR02679, encoded by SLC22A9 or SLC22A1 or SLC25A20 or SLC25A29 or SLC22A4. Closed in the default model.
- 13,16,19-docosatrienoylcarnitine [cytosol] + L-carnitine [mitochondria] <-> 13,16,19-docosatrienoylcarnitine [mitochondria] + L-carnitine [cytosol]. MAR02737, encoded by SLC22A9 or SLC22A1 or SLC25A20 or SLC25A29 or SLC22A4.
- 13,16,19-docosatrienoyl-CoA + L-carnitine <-> 13,16,19-docosatrienoylcarnitine + CoA in the mitochondria. MAR02738 (EC 2.3.1.7), encoded by CRAT or CPT2.
- L-carnitine [cytosol] + octadecatrienoylcarnitine [mitochondria] -> L-carnitine [mitochondria] + octadecatrienoylcarnitine [cytosol]. MAR02712, encoded by SLC22A9 or SLC22A1 or SLC25A20 or SLC25A29 or SLC22A4. Closed in the default model.
- 10,13,16,19-docosatetraenoylcarnitine [cytosol] + L-carnitine [mitochondria] <-> 10,13,16,19-docosatetraenoylcarnitine [mitochondria] + L-carnitine [cytosol]. MAR02740, encoded by SLC22A9 or SLC22A1 or SLC25A20 or SLC25A29 or SLC22A4.
- 10,13,16,19-docosatetraenoyl-CoA + L-carnitine <-> 10,13,16,19-docosatetraenoylcarnitine + CoA in the mitochondria. MAR02741 (EC 2.3.1.7), encoded by CRAT or CPT2.
- L-carnitine [cytosol] + linoleic-carnitine [mitochondria] -> L-carnitine [mitochondria] + linoleic-carnitine [cytosol]. MAR02744, encoded by SLC22A9 or SLC22A1 or SLC25A20 or SLC25A29 or SLC22A4. Closed in the default model.
- CoA + gamma-linolenoylcarnitine <-> gamma-linolenoyl-CoA + L-carnitine in the mitochondria. MAR02750 (EC 2.3.1.7), encoded by CRAT or CPT2.
- CoA + eicosatrienoylcarnitine <-> dihomo-gamma-linolenoyl-CoA + L-carnitine in the mitochondria. MAR02754 (EC 2.3.1.7), encoded by CRAT or CPT2.
- arachidonyl-carnitine [mitochondria] + L-carnitine [cytosol] <-> arachidonyl-carnitine [cytosol] + L-carnitine [mitochondria]. MAR02757, encoded by SLC22A9 or SLC22A1 or SLC25A20 or SLC25A29 or SLC22A4.
- (7Z,10Z,13Z,16Z)-docosatetraenoyl-CoA + L-carnitine <-> CoA + ocosatetraenoylcarnitine in the mitochondria. MAR02761 (EC 2.3.1.7), encoded by CRAT or CPT2.
- L-carnitine [cytosol] + ocosatetraenoylcarnitine [mitochondria] -> L-carnitine [mitochondria] + ocosatetraenoylcarnitine [cytosol]. MAR02760, encoded by SLC22A9 or SLC22A1 or SLC25A20 or SLC25A29 or SLC22A4. Closed in the default model.
- (4Z,7Z,10Z,13Z,16Z)-docosapentaenoylcarnitine [cytosol] + L-carnitine [mitochondria] -> (4Z,7Z,10Z,13Z,16Z)-docosapentaenoylcarnitine [mitochondria] + L-carnitine [cytosol]. MAR02764, encoded by SLC22A9 or SLC22A1 or SLC25A20 or SLC25A29 or SLC22A4. Closed in the default model.
- (4Z,7Z,10Z,13Z,16Z)-docosapentaenoyl-CoA + L-carnitine <-> (4Z,7Z,10Z,13Z,16Z)-docosapentaenoylcarnitine + CoA in the mitochondria. MAR02766 (EC 2.3.1.7), encoded by CRAT or CPT2.
- gamma-linolenoylcarnitine [mitochondria] + L-carnitine [cytosol] -> gamma-linolenoylcarnitine [cytosol] + L-carnitine [mitochondria]. MAR02748, encoded by SLC22A9 or SLC22A1 or SLC25A20 or SLC25A29 or SLC22A4. Closed in the default model.
- eicosadienoylcarnitine [mitochondria] + L-carnitine [cytosol] <-> eicosadienoylcarnitine [cytosol] + L-carnitine [mitochondria]. MAR02769, encoded by SLC22A9 or SLC22A1 or SLC25A20 or SLC25A29 or SLC22A4.
- (11Z,14Z)-eicosadienoyl-CoA + L-carnitine <-> CoA + eicosadienoylcarnitine in the mitochondria. MAR02770 (EC 2.3.1.7), encoded by CRAT or CPT2.
- (13Z,16Z)-docosadienoylcarnitine [cytosol] + L-carnitine [mitochondria] <-> (13Z,16Z)-docosadienoylcarnitine [mitochondria] + L-carnitine [cytosol]. MAR02772, encoded by SLC22A9 or SLC22A1 or SLC25A20 or SLC25A29 or SLC22A4.
- (13Z,16Z)-docosadienoyl-CoA + L-carnitine <-> (13Z,16Z)-docosadienoylcarnitine + CoA + H+ in the mitochondria. MAR02773 (EC 2.3.1.7), encoded by CRAT or CPT2.
- eicosatrienoylcarnitine [mitochondria] + L-carnitine [cytosol] -> eicosatrienoylcarnitine [cytosol] + L-carnitine [mitochondria]. MAR02753, encoded by SLC22A9 or SLC22A1 or SLC25A20 or SLC25A29 or SLC22A4. Closed in the default model.
- 10,13,16-docosatrienoylcarnitine [cytosol] + L-carnitine [mitochondria] <-> 10,13,16-docosatrienoylcarnitine [mitochondria] + L-carnitine [cytosol]. MAR02775, encoded by SLC22A9 or SLC22A1 or SLC25A20 or SLC25A29 or SLC22A4.
- 10,13,16-docosatrienoyl-CoA + L-carnitine <-> 10,13,16-docosatrienoylcarnitine + CoA in the mitochondria. MAR02776 (EC 2.3.1.7), encoded by CRAT or CPT2.
- 4(R),8-dimethyl-nonanoyl-CoA + L-carnitine <-> 4,8-dimethylnonanoylcarnitine + CoA in the mitochondria. MAR03519, no gene assigned. MetaNetX MNXR96377.
- 4,8-dimethylnonanoylcarnitine [cytosol] + L-carnitine [mitochondria] -> 4,8-dimethylnonanoylcarnitine [mitochondria] + L-carnitine [cytosol]. MAR03520, no gene assigned. MetaNetX MNXR97625. Closed in the default model.
- 2(S),6-dimethyl-heptanoyl-CoA + L-carnitine -> 2,6-dimethylheptanoyl-carnitine + CoA in the mitochondria. MAR08417, no gene assigned. MetaNetX MNXR97521. Closed in the default model.
- 2,6-dimethylheptanoyl-carnitine [cytosol] + L-carnitine [mitochondria] -> 2,6-dimethylheptanoyl-carnitine [mitochondria] + L-carnitine [cytosol]. MAR08418, no gene assigned. MetaNetX MNXR96377. Closed in the default model.
- CoA + malonyl-carnitin -> L-carnitine + malonyl-CoA in the mitochondria. MAR02601 (EC 2.3.1.7), encoded by CRAT or CPT2. PMID 1735445, 1988962, 2355017, 6361812, 7892212. KEGG R01923; MetaNetX MNXR105343, MNXR107232. Closed in the default model.
- CoA + O-propanoylcarnitine -> L-carnitine + propanoyl-CoA in the mitochondria. MAR02598 (EC 2.3.1.7), encoded by CRAT or CPT2. PMID 12133002, 4475632, 5810070. MetaNetX MNXR96409. Closed in the default model.
- CoA + tridecanoylcarnitine -> L-carnitine + tridecanoyl-CoA in the mitochondria. MAR02607 (EC 2.3.1.7), encoded by CRAT or CPT2. Closed in the default model.
- CoA + tetradecanoylcarnitine -> L-carnitine + myristoyl-CoA in the mitochondria. MAR02610 (EC 2.3.1.7), encoded by CRAT or CPT2. Closed in the default model.
- CoA + palmitoleoyl-carnitine -> L-carnitine + palmitoleoyl-CoA in the mitochondria. MAR02640 (EC 2.3.1.7), encoded by CRAT or CPT2. PMID 1735445, 1988962, 2355017, 6361812, 7892212. KEGG R01923; MetaNetX MNXR107232. Closed in the default model.
- CoA + octadecenoylcarnitine(7) -> cis-vaccenoyl-CoA + L-carnitine in the mitochondria. MAR02662 (EC 2.3.1.7), encoded by CRAT or CPT2. Closed in the default model.
- CoA + L-oleoylcarnitine -> L-carnitine + oleoyl-CoA in the mitochondria. MAR02665 (EC 2.3.1.7), encoded by CRAT or CPT2. PMID 1735445, 1988962, 2355017, 6361812, 7892212. Closed in the default model.
- CoA + nonadecanoylcarnitine -> L-carnitine + nonadecanoyl-CoA in the mitochondria. MAR02677 (EC 2.3.1.7), encoded by CRAT or CPT2. Closed in the default model.
- CoA + octadecatrienoylcarnitine -> L-carnitine + linolenoyl-CoA in the mitochondria. MAR02713 (EC 2.3.1.7), encoded by CRAT or CPT2. Closed in the default model.
- CoA + linoleic-carnitine -> L-carnitine + linoleoyl-CoA in the mitochondria. MAR02745 (EC 2.3.1.7), encoded by CRAT or CPT2.
- arachidonyl-carnitine + CoA -> arachidonyl-CoA + L-carnitine in the mitochondria. MAR02758 (EC 2.3.1.7), encoded by CRAT or CPT2. KEGG R01923. Closed in the default model.